# Lipopolysaccharide biosynthesis - Bordetella bronchiseptica MO149
KEGG pathway bbm00540
Organism: Bordetella bronchiseptica MO149 (Prokaryotes > Bacteria > Betaproteobacteria > Bordetella)
The steps and any description are KEGG's general ones. This genome's genes are matched to them by orthology.
Class: Metabolism > Glycan biosynthesis and metabolism

[KDO2-lipid A biosynthesis, Raetz pathway, LpxL-LpxM type (module M00060, partly present)]
(1) UDP-N-acetyl-alpha-D-glucosamine => UDP-3-O-(3-hydroxytetradecanoyl)-N-acetylglucosamine. (3R)-3-Hydroxytetradecanoyl-[acyl-carrier protein] + UDP-N-acetyl-alpha-D-glucosamine <=> Acyl-carrier protein + UDP-3-O-(3-hydroxytetradecanoyl)-N-acetylglucosamine (R04567, EC 2.3.1.129). Catalysed by UDP-N-acetylglucosamine acyltransferase: lpxA (BN115_2506).
(2) UDP-3-O-(3-hydroxytetradecanoyl)-N-acetylglucosamine => UDP-3-O-(3-hydroxytetradecanoyl)-D-glucosamine. UDP-3-O-(3-hydroxytetradecanoyl)-N-acetylglucosamine + H2O <=> UDP-3-O-(3-hydroxytetradecanoyl)-D-glucosamine + Acetate (R04587, EC 3.5.1.108). Catalysed by UDP-3-O-[3-hydroxymyristoyl] N-acetylglucosamine deacetylase: lpxC (BN115_3874).
(3) UDP-3-O-(3-hydroxytetradecanoyl)-D-glucosamine => UDP-2,3-bis(3-hydroxytetradecanoyl)glucosamine. UDP-3-O-(3-hydroxytetradecanoyl)-D-glucosamine + (3R)-3-Hydroxytetradecanoyl-[acyl-carrier protein] <=> UDP-2,3-bis(3-hydroxytetradecanoyl)glucosamine + Acyl-carrier protein (R04550, EC 2.3.1.191). Catalysed by UDP-3-O-[3-hydroxymyristoyl] glucosamine N-acyltransferase: lpxD (BN115_2508).
(4) UDP-2,3-bis(3-hydroxytetradecanoyl)glucosamine => Lipid X. UDP-2,3-bis(3-hydroxytetradecanoyl)glucosamine + H2O <=> UMP + Lipid X (R04549, EC 3.6.1.54). Catalysed by UDP-2,3-diacylglucosamine hydrolase: lpxH (BN115_1634).
(5) UDP-2,3-bis(3-hydroxytetradecanoyl)glucosamine + Lipid X => Lipid A disaccharide. UDP-2,3-bis(3-hydroxytetradecanoyl)glucosamine + Lipid X <=> UDP + Lipid A disaccharide (R04606, EC 2.4.1.182). Catalysed by lipid-A-disaccharide synthase: lpxB (BN115_2505).
(6) Lipid A disaccharide => 2,3,2'3'-Tetrakis(3-hydroxytetradecanoyl)-D-glucosaminyl-1,6-beta-D-glucosamine 1,4'-bisphosphate. ATP + Lipid A disaccharide <=> ADP + 2,3,2'3'-Tetrakis(3-hydroxytetradecanoyl)-D-glucosaminyl-1,6-beta-D-glucosamine 1,4'-bisphosphate (R04657, EC 2.7.1.130). Catalysed by tetraacyldisaccharide 4'-kinase: BN115_3027.
(7) 2,3,2'3'-Tetrakis(3-hydroxytetradecanoyl)-D-glucosaminyl-1,6-beta-D-glucosamine 1,4'-bisphosphate => 3-Deoxy-D-manno-octulosonyl-lipid IV(A). 2,3,2'3'-Tetrakis(3-hydroxytetradecanoyl)-D-glucosaminyl-1,6-beta-D-glucosamine 1,4'-bisphosphate + CMP-3-deoxy-D-manno-octulosonate <=> 3-Deoxy-D-manno-octulosonyl-lipid IV(A) + CMP (R04658, EC 2.4.99.12). Catalysed by 3-deoxy-D-manno-octulosonic-acid transferase: kdtA (BN115_0146).
(8) 3-Deoxy-D-manno-octulosonyl-lipid IV(A) => KDO2-lipid IVA. 3-Deoxy-D-manno-octulosonyl-lipid IV(A) + CMP-3-deoxy-D-manno-octulosonate <=> KDO2-lipid IVA + CMP (R05074, EC 2.4.99.13). Catalysed by 3-deoxy-D-manno-octulosonic-acid transferase: kdtA.
(9) KDO2-lipid IVA => Lauroyl-KDO2-lipid IV(A). Dodecanoyl-[acyl-carrier protein] + KDO2-lipid IVA <=> Lauroyl-KDO2-lipid IV(A) + Acyl-carrier protein (R05146, EC 2.3.1.241). Catalysed by Kdo2-lipid IVA lauroyltransferase/acyltransferase: BN115_0181, BN115_0182.
(10) Lauroyl-KDO2-lipid IV(A) => KDO2-lipid A. Reaction R05075. No gene is listed for this step.

[Further reactions]
- Lipid IIA => Lipid IIB. Palmitoylphosphatidylcholine + Lipid IIA <=> 2-Acyl-sn-glycero-3-phosphocholine + Lipid IIB (R12206, EC 2.3.1.251). Catalysed by lipid IVA palmitoyltransferase: BN115_3863.
- 2,3,2'3'-Tetrakis(3-hydroxytetradecanoyl)-D-glucosaminyl-1,6-beta-D-glucosamine 1,4'-bisphosphate => Lipid IVB. Palmitoylphosphatidylcholine + 2,3,2'3'-Tetrakis(3-hydroxytetradecanoyl)-D-glucosaminyl-1,6-beta-D-glucosamine 1,4'-bisphosphate <=> 2-Acyl-sn-glycero-3-phosphocholine + Lipid IVB (R12187, EC 2.3.1.251). Catalysed by lipid IVA palmitoyltransferase: BN115_3863.
- Lipid IVB => Deacyl-lipid IVB. Lipid IVB + H2O <=> Deacyl-lipid IVB + (R)-3-Hydroxymyristic acid (R12198, EC 3.1.1.-). Catalysed by lipid A 3-O-deacylase: BN115_3443.
- 2,3,2'3'-Tetrakis(3-hydroxytetradecanoyl)-D-glucosaminyl-1,6-beta-D-glucosamine 1,4'-bisphosphate => Deacyl-lipid IVA. 2,3,2'3'-Tetrakis(3-hydroxytetradecanoyl)-D-glucosaminyl-1,6-beta-D-glucosamine 1,4'-bisphosphate + H2O <=> Deacyl-lipid IVA + (R)-3-Hydroxymyristic acid (R12199, EC 3.1.1.-). Catalysed by lipid A 3-O-deacylase: BN115_3443.
- Deacyl-lipid IVA => Deacyl-lipid IVB. Palmitoylphosphatidylcholine + Deacyl-lipid IVA <=> 2-Acyl-sn-glycero-3-phosphocholine + Deacyl-lipid IVB (R12200, EC 2.3.1.251). Catalysed by lipid IVA palmitoyltransferase: BN115_3863.
- 3-Deoxy-D-manno-octulosonyl-lipid IV(A) => 4-O-Phospho-alpha-Kdo-(2->6)-lipid IVA. 3-Deoxy-D-manno-octulosonyl-lipid IV(A) + ATP <=> 4-O-Phospho-alpha-Kdo-(2->6)-lipid IVA + ADP (R09767, EC 2.7.1.166). Catalysed by 3-deoxy-D-manno-octulosonic acid kinase: BN115_3205.
- KDO2-lipid A => (S)-2-Hydroxymyristate-modified lipid A. KDO2-lipid A + 2-Oxoglutarate + Oxygen <=> (S)-2-Hydroxymyristate-modified lipid A + Succinate + CO2 (R12210, EC 1.14.11.-). Catalysed by beta-hydroxylase: BN115_3189.
- KDO2-lipid A => C16-KDO2-lipid A. Palmitoylphosphatidylcholine + KDO2-lipid A <=> 2-Acyl-sn-glycero-3-phosphocholine + C16-KDO2-lipid A (R12211, EC 2.3.1.251). Catalysed by lipid IVA palmitoyltransferase: BN115_3863.
- D-Arabinose 5-phosphate => 3-Deoxy-D-manno-octulosonate 8-phosphate. 3-Deoxy-D-manno-octulosonate 8-phosphate + Orthophosphate <=> Phosphoenolpyruvate + D-Arabinose 5-phosphate + H2O (R03254, EC 2.5.1.55). Catalysed by 2-dehydro-3-deoxyphosphooctonate aldolase (KDO 8-P synthase): kdsA (BN115_3377).
- 3-Deoxy-D-manno-octulosonate 8-phosphate => 3-Deoxy-D-manno-octulosonate. 3-Deoxy-D-manno-octulosonate 8-phosphate + H2O <=> 3-Deoxy-D-manno-octulosonate + Orthophosphate (R03350, EC 3.1.3.45). Catalysed by 3-deoxy-D-manno-octulosonate 8-phosphate phosphatase (KDO 8-P phosphatase): BN115_4179.
- 3-Deoxy-D-manno-octulosonate => CMP-3-deoxy-D-manno-octulosonate. CTP + 3-Deoxy-D-manno-octulosonate <=> Diphosphate + CMP-3-deoxy-D-manno-octulosonate (R03351, EC 2.7.7.38). Catalysed by 3-deoxy-manno-octulosonate cytidylyltransferase (CMP-KDO synthetase): BN115_3029.
- Sedoheptulose 7-phosphate <=> D-glycero-beta-D-manno-Heptose 7-phosphate (R05645, EC 5.3.1.28). Catalysed by D-sedoheptulose 7-phosphate isomerase: BN115_4193.
- D-glycero-beta-D-manno-Heptose 7-phosphate => D-glycero-beta-D-manno-Heptose 1,7-bisphosphate. ATP + D-glycero-beta-D-manno-Heptose 7-phosphate <=> ADP + D-glycero-beta-D-manno-Heptose 1,7-bisphosphate (R05646, EC 2.7.1.167). Catalysed by D-glycero-beta-D-manno-heptose-7-phosphate kinase: rfaE (BN115_3251).
- D-glycero-beta-D-manno-Heptose 1,7-bisphosphate => D-glycero-beta-D-manno-Heptose 1-phosphate. D-glycero-beta-D-manno-Heptose 1,7-bisphosphate + H2O <=> D-glycero-beta-D-manno-Heptose 1-phosphate + Orthophosphate (R05647, EC 3.1.3.82). Catalysed by D-glycero-D-manno-heptose 1,7-bisphosphate phosphatase: BN115_3780.
- D-glycero-beta-D-manno-Heptose 1-phosphate => ADP-D-glycero-beta-D-manno-heptose. ATP + D-glycero-beta-D-manno-Heptose 1-phosphate <=> Diphosphate + ADP-D-glycero-beta-D-manno-heptose (R05644, EC 2.7.7.70). Catalysed by D-glycero-beta-D-manno-heptose 1-phosphate adenylyltransferase: BN115_4139.
- ADP-D-glycero-beta-D-manno-heptose <=> ADP-L-glycero-beta-D-manno-heptose (R05176, EC 5.1.3.20). Catalysed by ADP-L-glycero-D-manno-heptose 6-epimerase: rfaD (BN115_3250).
- Sedoheptulose 7-phosphate <=> D-glycero-alpha-D-manno-Heptose 7-phosphate (R09769, EC 5.3.1.28). Catalysed by D-sedoheptulose 7-phosphate isomerase: BN115_4193.
- D-glycero-alpha-D-manno-Heptose 1,7-bisphosphate => D-glycero-alpha-D-manno-Heptose 1-phosphate. D-glycero-alpha-D-manno-Heptose 1,7-bisphosphate + H2O <=> D-glycero-alpha-D-manno-Heptose 1-phosphate + Orthophosphate (R09771, EC 3.1.3.83). Catalysed by D-glycero-D-manno-heptose 1,7-bisphosphate phosphatase: BN115_3780.
- Octadecanoyl-[acyl-carrier protein] + H. pylori KDO2-lipid IVA <=> Stearoyl-KDO2-lipid IVA + Acyl-carrier protein (R12193, EC 2.3.1.-). Catalysed by Kdo2-lipid IVA lauroyltransferase/acyltransferase: BN115_0181, BN115_0182.
- D-Arabinose 5-phosphate <=> D-Ribulose 5-phosphate (R01530, EC 5.3.1.13). Catalysed by arabinose-5-phosphate isomerase: BN115_4178.
- 3-Deoxy-D-manno-octulosonyl-lipid IV(A) + CMP-3-deoxy-D-manno-octulosonate <=> Di[3-deoxy-D-manno-octulosonyl]-lipid IV(A) + CMP (R06285, EC 2.4.99.13). Catalysed by 3-deoxy-D-manno-octulosonic-acid transferase: kdtA.

[Other genes on the map]
- rfaC (BN115_0145): probable heptosyltransferase [K02841; EC 2.4.99.23]
- waaF (BN115_3178): heptosyltransferase II [K02843; EC 2.4.99.24]
- BN115_3598: putative exported protein [K02847; EC 2.4.99.26]
